KBase model GCF_000214155.1: Fatty Acid Degradation
Organism: Mycobacterium sinensis
7 reactions and 72 genes.
The model file names no subsystems; reactions are grouped by the subsystem or pathway that their identifiers have in BiGG, VMH, KEGG or MetaCyc, so a group may be only a fragment of its pathway.

1. (S)-3-Hydroxybutanoyl-CoA:NAD+ oxidoreductase, EC 1.1.1.211, 1.1.1.35
   NAD + (S)-3-Hydroxybutyryl-CoA <-> NADH + H+ + Acetoacetyl-CoA  (cytosol)
   Genes: JDM601_RS05670 and JDM601_RS02280 and JDM601_RS13280 and JDM601_RS03960

2. Acetyl-CoA:acetyl-CoA C-acetyltransferase, EC 2.3.1.9
   2 Acetyl-CoA <-> CoA + Acetoacetyl-CoA  (cytosol)
   Genes: JDM601_RS03955 or (JDM601_RS03660 and JDM601_RS18680 and JDM601_RS17065 and JDM601_RS19210 and JDM601_RS05640 and JDM601_RS17470 and JDM601_RS18555 and JDM601_RS12805 and JDM601_RS19180 and JDM601_RS16995 and JDM601_RS01120 and JDM601_RS06690 and JDM601_RS05160) or (JDM601_RS03660 and JDM601_RS17065 and JDM601_RS05640 and JDM601_RS09875 and JDM601_RS18555 and JDM601_RS19180 and JDM601_RS17385 and JDM601_RS04535 and JDM601_RS18715 and JDM601_RS16995 and JDM601_RS01120 and JDM601_RS06690 and JDM601_RS05160)

3. acyl-CoA dehydrogenase (octanoyl-CoA)
   NADH + H+ + (2E)-Octenoyl-CoA -> NAD + Octanoyl-CoA  (cytosol)
   Genes: JDM601_RS03665 and JDM601_RS00900 and JDM601_RS03635 and JDM601_RS12785 and JDM601_RS03645 and JDM601_RS01295 and JDM601_RS04030 and JDM601_RS18585 and JDM601_RS21270 and JDM601_RS14320 and JDM601_RS18180

4. acyl-CoA dehydrogenase (tetradecanoyl-CoA)
   NADH + H+ + (2E)-Tetradecenoyl-CoA -> NAD + Myristoyl-CoA  (cytosol)
   Genes: JDM601_RS03635 and JDM601_RS00900 and JDM601_RS03665 and JDM601_RS12785 and JDM601_RS03645 and JDM601_RS04030 and JDM601_RS01295 and JDM601_RS18585 and JDM601_RS21270 and JDM601_RS14320 and JDM601_RS18180

5. (S)-3-Hydroxybutanoyl-CoA 3-epimerase, EC 5.1.2.3
   (S)-3-Hydroxybutyryl-CoA <-> (R)-3-Hydroxybutanoyl-CoA  (cytosol)
   Genes: JDM601_RS03960

6. (S)-3-Hydroxybutanoyl-CoA hydro-lyase, EC 4.2.1.-, 4.2.1.17, 4.2.1.55
   (S)-3-Hydroxybutyryl-CoA <-> H2O + Crotonyl-CoA  (cytosol)
   Genes: JDM601_RS17980 and JDM601_RS17010 and JDM601_RS10170 and JDM601_RS05645 and JDM601_RS17015 and JDM601_RS17000 and JDM601_RS16975 and JDM601_RS07190 and JDM601_RS03415 and JDM601_RS18240 and JDM601_RS13265 and JDM601_RS20260 and JDM601_RS03580 and JDM601_RS16985 and JDM601_RS18810 and JDM601_RS18915 and JDM601_RS05660 and JDM601_RS19195 and JDM601_RS19160 and JDM601_RS04310 and JDM601_RS17575 and JDM601_RS12870 and JDM601_RS03425 and JDM601_RS04175 and JDM601_RS11295 and JDM601_RS10955 and JDM601_RS17020 and JDM601_RS19045 and JDM601_RS03655 and JDM601_RS18100 and JDM601_RS00425 and JDM601_RS16105 and JDM601_RS21260 and JDM601_RS12100

7. Butanoyl-CoA:oxygen 2-oxidoreductase, EC 1.3.3.6, 1.3.8.1, 1.3.99.-
   Crotonyl-CoA + FADH2 -> FAD + H+ + Butyryl-CoA  (cytosol)
   Genes: JDM601_RS04685 and JDM601_RS14355 and JDM601_RS07115 and JDM601_RS04670 and JDM601_RS07755